Organism: Homo sapiens
Category: Metabolic

Description:
A triglyceride (TG, triacylglycerol, TAG, or triacylglyceride) is an ester derived from glycerol and three fatty acids. Triglycerides are the main constituents of body fat in humans and other animals, as well as vegetable fat. They are also present in the blood to enable the bidirectional transference of adipose fat and blood glucose from the liver, and are a major component of human skin oils. (Wikipedia) De novo biosynthesis of triglycerides is also known as the phosphatidic acid pathway, and it is mainly associated with the liver and adipose tissue. All membrane-localized enzymes are coloured dark green in the image. First, dihydroxyacetone phosphate (or glycerone phosphate) from glycolysis is used by the cytosolic enzyme glycerol-3-phosphate dehydrogenase [NAD(+)] to synthesize sn-glycerol 3-phosphate. Second, the mitochondrial outer membrane enzyme glycerol-3-phosphate acyltransferase esterifies an acyl-group to the sn-1 position of sn-glycerol 3-phosphate to form 1-acyl-sn-glycerol 3-phosphate (lysophosphatidic acid or LPA). The next three steps are localized to the endoplasmic reticulum membrane. The enzyme 1-acyl-sn-glycerol-3-phosphate acyltransferase converts LPA into phosphatidic acid (1,2-diacyl-sn-glycerol 3-phosphate) by esterifying an acyl-group to the sn-2 position of the glycerol backbone. Next, magnesium-dependent phosphatidate phosphatase catalyzes the conversion of phosphatidic acid into diacylglycerol. Last, the enzyme diacylglycerol O-acyltransferase synthesizes triacylglycerol from diacylglycerol and a fatty acyl-CoA.

Proteins:
Glycerol-3-phosphate acyltransferase 1, mitochondrial (GPAM, Q9HCL2); Glycerol-3-phosphate dehydrogenase [NAD(+)], cytoplasmic (GPD1, P21695); 1-acyl-sn-glycerol-3-phosphate acyltransferase alpha (AGPAT1, Q99943); Diacylglycerol O-acyltransferase 1 (DGAT1, O75907); Phosphatidate phosphatase LPIN1 (LPIN1, Q14693)

Metabolites:
Coenzyme A; DG(14:1(9Z)/14:1(9Z)/0:0); Dihydroxyacetone phosphate; Docosadienoyl-CoA; Glycerol 3-phosphate; Hydrogen Ion; LPA(14:1(9Z)/0:0); Myristoleoyl-CoA; NAD; NADH; PA(14:1(9Z)/14:1(9Z)); Phosphate; TG(14:1(9Z)/14:1(9Z)/22:2(13Z,16Z)); Water

Steps:
1. NADH + Dihydroxyacetone phosphate + Hydrogen Ion => NAD + Glycerol 3-phosphate; catalyst: Glycerol-3-phosphate dehydrogenase [NAD(+)], cytoplasmic (GPD1)
2. Myristoleoyl-CoA + Glycerol 3-phosphate => Coenzyme A + LPA(14:1(9Z)/0:0); catalyst: Glycerol-3-phosphate acyltransferase 1, mitochondrial (GPAM)
3. Myristoleoyl-CoA + LPA(14:1(9Z)/0:0) => Coenzyme A + PA(14:1(9Z)/14:1(9Z)); catalyst: 1-acyl-sn-glycerol-3-phosphate acyltransferase alpha (AGPAT1)
4. Water + PA(14:1(9Z)/14:1(9Z)) => DG(14:1(9Z)/14:1(9Z)/0:0) + Phosphate; catalyst: Phosphatidate phosphatase LPIN1 (LPIN1)
5. DG(14:1(9Z)/14:1(9Z)/0:0) + Docosadienoyl-CoA => Coenzyme A + TG(14:1(9Z)/14:1(9Z)/22:2(13Z,16Z)); catalyst: Diacylglycerol O-acyltransferase 1 (DGAT1)

Linked pathways:
Glycolysis via Dihydroxyacetone phosphate

References:
PMID 18238778, PMID 21873652, PMID 16214399, PMID 8944226, PMID 24549054, PMID 7772607, PMID 14702039, PMID 17974005

Pathway: De Novo Triacylglycerol Biosynthesis TG(14:1(9Z)/14:1(9Z)/22:2(13Z,16Z)) (SMP0020790, PW021665)